Thiamine metabolism in Pseudomonas fluorescens
Subsystem of Pseudomonas_fluorescens_SBW25_SEED_model (auz107/DS_Lab), a genome-scale metabolic model of Pseudomonas fluorescens. It holds 7 reactions and 5 genes.
The model file names no subsystems; reactions are grouped by the subsystem or pathway that their identifiers have in BiGG, VMH, KEGG or MetaCyc, so a group may be only a fragment of its pathway.

1. 1-Deoxy-D-xylulose-5-phosphate pyruvate-lyase (carboxylating), EC 2.2.1.7
   Glyceraldehyde3-phosphate + H+ + Pyruvate → 1-deoxy-D-xylulose5-phosphate + CO2  (cytosol_0)
   Genes: kb|g.392.peg.5826

2. glycine oxidase, EC 1.4.3.19
   Glycine → 3 H+ + Iminoglycine  (cytosol_0)
   Genes: kb|g.392.peg.57

3. ATP:4-amino-5-hydroxymethyl-2-methylpyrimidine 5-phosphotransferase, EC 2.7.1.49
   ATP + Toxopyrimidine ⇌ 4-Amino-5-phosphomethyl-2-methylpyrimidine + ADP  (cytosol_0)
   Genes: kb|g.392.peg.5046

4. ATP:4-amino-2-methyl-5-phosphomethylpyrimidine phosphotransferase, EC 2.7.4.7
   ATP + 4-Amino-5-phosphomethyl-2-methylpyrimidine ⇌ 4-Amino-2-methyl-5-diphosphomethylpyrimidine + ADP  (cytosol_0)
   Genes: kb|g.392.peg.5046

5. 2-Methyl-4-amino-5-hydroxymethylpyrimidine-diphosphate:4-methyl-5-, EC 2.5.1.3
   H+ + 4-Amino-2-methyl-5-diphosphomethylpyrimidine + 4-Methyl-5--2-phosphoethyl-thiazole ⇌ Thiamine phosphate + PPi  (cytosol_0)
   Genes: kb|g.392.peg.5828

6. ATP:thiamin-phosphate phosphotransferase, EC 2.7.4.16
   Thiamine phosphate + ATP ⇌ ADP + TPP  (cytosol_0)
   Genes: kb|g.392.peg.5071

7. ATP:thiamin pyrophosphotransferase, EC 2.7.6.2
   ATP + Thiamin → AMP + TPP  (cytosol_0)
   Genes: unknown gene